GCA_900447045.1 (dienerlab/2026_strain_course): methylaspartate cycle
Organism: an organism or community that the file does not name
19 reactions and 5 genes.

1. L-Glutamate:NAD+ oxidoreductase (deaminating) (rxn00182_c0), EC 1.4.1.3
   H2O + NAD + L-Glutamate <-> H+ + NH3 + NADH + 2-Oxoglutarate  (cytosol)
   Genes: UAWH01000014_1_583
   KEGG R00243; MetaNetX MNXR100085

2. acetyl-CoA:oxaloacetate C-acetyltransferase (thioester-hydrolysing) (rxn00256_c0), EC 2.3.3.3, 2.3.3.16, 2.3.3.1
   H2O + Acetyl-CoA + Oxaloacetate -> H+ + CoA + Citrate  (cytosol)
   Genes: UAWH01000017_1_60
   KEGG R00351; MetaNetX MNXR96920

3. citrate hydroxymutase (rxn00973_c0), EC 4.2.1.3
   Citrate <-> Isocitrate  (cytosol)
   Genes: UAWH01000017_1_59
   KEGG R01324; MetaNetX MNXR95384

4. Isocitrate:NADP+ oxidoreductase (decarboxylating) (rxn00198_c0), EC 1.1.1.42
   NADP + Isocitrate -> CO2 + NADPH + 2-Oxoglutarate  (cytosol)
   Genes: UAWH01000005_1_686
   KEGG R00267; MetaNetX MNXR100781

5. Isocitrate:NADP+ oxidoreductase (decarboxylating) (rxn01387_c0), EC 1.1.1.42
   NADP + Isocitrate <-> H+ + NADPH + Oxalosuccinate  (cytosol)
   Genes: UAWH01000005_1_686
   KEGG R01899; MetaNetX MNXR105340

6. oxalosuccinate carboxy-lyase (2-oxoglutarate-forming) (rxn00199_c0), EC 1.1.1.42
   H+ + Oxalosuccinate -> CO2 + 2-Oxoglutarate  (cytosol)
   Genes: UAWH01000005_1_686
   KEGG R00268; MetaNetX MNXR105305

7. Isocitrate:NADP+ oxidoreductase (rxn15278_c0), EC 1.1.1.42
   NADP + D-threo-Isocitric acid <-> H+ + NADPH + Oxalosuccinate  (cytosol)
   Genes: UAWH01000005_1_686

8. Isocitrate:NADP+ oxidoreductase (rxn15279_c0), EC 1.1.1.42
   NADP + D-erythro-Isocitric acid <-> H+ + NADPH + Oxalosuccinate  (cytosol)
   Genes: UAWH01000005_1_686

9. isocitrate hydro-lyase (cis-aconitate-forming) (rxn01388_c0), EC 4.2.1.3
   Isocitrate <-> H2O + cis-Aconitate  (cytosol)
   Genes: UAWH01000017_1_59
   KEGG R01900; MetaNetX MNXR95387

10. citrate hydro-lyase (cis-aconitate-forming) (rxn00974_c0), EC 4.2.1.3
   Citrate <-> H2O + cis-Aconitate  (cytosol)
   Genes: UAWH01000017_1_59
   KEGG R01325; MetaNetX MNXR95386

11. isocitrate hydro-lyase (cis-aconitate-forming) (rxn15280_c0), EC 4.2.1.3
   D-threo-Isocitric acid <-> H2O + cis-Aconitate  (cytosol)
   Genes: UAWH01000017_1_59

12. isocitrate hydro-lyase (cis-aconitate-forming) (rxn15281_c0), EC 4.2.1.3
   D-erythro-Isocitric acid <-> H2O + cis-Aconitate  (cytosol)
   Genes: UAWH01000017_1_59

13. citrate hydroxymutase (rxn15171_c0), EC 4.2.1.3
   Citrate <-> D-threo-Isocitric acid  (cytosol)
   Genes: UAWH01000017_1_59

14. Isocitrate:NADP+ oxidoreductase (decarboxylating) (rxn15022_c0), EC 1.1.1.42
   NADP + D-threo-Isocitric acid -> CO2 + NADPH + 2-Oxoglutarate  (cytosol)
   Genes: UAWH01000005_1_686

15. citrate hydroxymutase (rxn15172_c0), EC 4.2.1.3
   Citrate <-> D-erythro-Isocitric acid  (cytosol)
   Genes: UAWH01000017_1_59

16. Isocitrate:NADP+ oxidoreductase (decarboxylating) (rxn15023_c0), EC 1.1.1.42
   NADP + D-erythro-Isocitric acid -> CO2 + NADPH + 2-Oxoglutarate  (cytosol)
   Genes: UAWH01000005_1_686

17. Succinate:CoA ligase (ADP-forming) (rxn00285_c0), EC 6.2.1.5
   ATP + CoA + Succinate <-> Phosphate + ADP + Succinyl-CoA  (cytosol)
   KEGG R00405; MetaNetX MNXR104635

18. (S)-malate hydro-lyase (fumarate-forming) (rxn00799_c0), EC 4.2.1.2
   L-Malate <-> H2O + Fumarate  (cytosol)
   Genes: UAWH01000015_1_204
   KEGG R01082; MetaNetX MNXR99705

19. Itaconate:CoA ligase (ADP-forming) (rxn01731_c0), EC 6.2.1.5
   H+ + ATP + CoA + Itaconate <-> Phosphate + ADP + Itaconyl-CoA  (cytosol)
   KEGG R02404; MetaNetX MNXR100884